Cardiolipin Biosynthesis CL(13:0/13:0/17:0/25:0) (SMP0665643)

Organism: Rattus norvegicus
Category: Metabolite Pathway / Metabolic
Propagated by homology from SMP0225135

Description:
Cardiolipin (CL) is an important component of the inner mitochondrial membrane where it constitutes about 20% of the total lipid composition. It is essential for the optimal function of numerous enzymes that are involved in mitochondrial energy metabolism (Wikipedia). Cardiolipin biosynthesis occurs mainly in the mitochondria, but there also exists an alternative synthesis route for CDP-diacylglycerol that takes place in the endoplasmic reticulum. This second route may supplement this pathway. All membrane-localized enzymes are coloured dark green in the image. First, dihydroxyacetone phosphate (or glycerone phosphate) from glycolysis is used by the cytosolic enzyme glycerol-3-phosphate dehydrogenase [NAD(+)] to synthesize sn-glycerol 3-phosphate. Second, the mitochondrial outer membrane enzyme glycerol-3-phosphate acyltransferase esterifies an acyl-group to the sn-1 position of sn-glycerol 3-phosphate to form 1-acyl-sn-glycerol 3-phosphate (lysophosphatidic acid or LPA). Third, the enzyme 1-acyl-sn-glycerol-3-phosphate acyltransferase converts LPA into phosphatidic acid (PA or 1,2-diacyl-sn-glycerol 3-phosphate) by esterifying an acyl-group to the sn-2 position of the glycerol backbone. PA is then transferred to the inner mitochondrial membrane to continue cardiolipin synthesis. Fourth, magnesium-dependent phosphatidate cytidylyltransferase catalyzes the conversion of PA into CDP-diacylglycerol. Fifth, CDP-diacylglycerol--glycerol-3-phosphate 3-phosphatidyltransferase synthesizes phosphatidylglycerophosphate (PGP). Sixth, phosphatidylglycerophosphatase and protein-tyrosine phosphatase dephosphorylates PGP to form phosphatidylglycerol (PG). Last, cardiolipin synthase catalyzes the synthesis of cardiolipin by transferring a phosphatidyl group from a second CDP-diacylglycerol to PG. It requires a divalent metal cation cofactor.

References:
PMID 15057822, PMID 22673903, PMID 15489334, PMID 15632090